B_fragilis_NCTC9343 (cumbof/muODE): GDP-L-fucose biosynthesis I (from GDP-D-mannose)
Organism: an organism or community that the file does not name
4 reactions and 2 genes.

1. GDP-mannose 4,6-hydro-lyase (GDP-4-dehydro-6-deoxy-D-mannose-forming), EC 4.2.1.47
   GDP-mannose => H2O + GDP-4-dehydro-D-rhamnose  (cytosol)
   Genes: NC_003228_3_1796
   KEGG R00888; MetaNetX MNXR100377

2. GDP-L-fucose:NADP+ 4-oxidoreductase (3,5-epimerizing), EC 1.1.1.271
   NADP + GDP-L-fucose <=> H+ + NADPH + GDP-4-dehydro-D-rhamnose  (cytosol)
   Genes: NC_003228_3_1795
   KEGG R05692; MetaNetX MNXR100108

3. rxn04865, EC 1.1.1.271
   GDP-4-dehydro-D-rhamnose <=> GDP-4-keto-6-L-deoxygalactose  (cytosol)
   Genes: NC_003228_3_1795
   KEGG R07059; MetaNetX MNXR110768

4. rxn04866, EC 1.1.1.271
   H+ + NADPH + GDP-4-keto-6-L-deoxygalactose <=> NADP + GDP-L-fucose  (cytosol)
   Genes: NC_003228_3_1795
   KEGG R07060; MetaNetX MNXR110769

Genes: NC_003228_3_1796, NC_003228_3_1795